Automatically generated model for Zebrafish-Liver-wt - Zebrafish-Liver-wt (SimonLammmm/ad-pd-retinoid): Fatty Acid Degradation
Organism: an organism or community that the file does not name
7 reactions.
The model file names no subsystems; reactions are grouped by the subsystem or pathway that their identifiers have in BiGG, VMH, KEGG or MetaCyc, so a group may be only a fragment of its pathway.

- Flavin adenine dinucleotide oxidized [mitochondrial matrix] + Palmitoyl-CoA (n-C16:0CoA) [membrane] => Flavin adenine dinucleotide reduced [mitochondrial matrix] + Trans-Hexadec-2-enoyl-CoA [mitochondrial matrix]. Palmitoyl-CoA:oxygen 2-oxidoreductase [mitochondria] (EC 1.3.99.13, 1.3.99.3), no gene assigned.
- Flavin adenine dinucleotide oxidized [mitochondrial matrix] + Palmitoyl-CoA (n-C16:0CoA) [membrane] => Flavin adenine dinucleotide reduced [mitochondrial matrix] + Trans-Hexadec-2-enoyl-CoA [mitochondrial matrix]. Palmitoyl-CoA:oxygen 2-oxidoreductase [mitochondrial inner membrane] (EC 1.3.99.3), no gene assigned.
- Flavin adenine dinucleotide oxidized + Octanoyl-CoA (n-C8:0CoA) => Flavin adenine dinucleotide reduced + Trans-Oct-2-enoyl-CoA in the mitochondrial matrix. Octanoyl-CoA:oxygen 2-oxidoreductase [mitochondria] (EC 1.3.99.13, 1.3.99.3), no gene assigned.
- Flavin adenine dinucleotide oxidized + Dodecanoyl-CoA (n-C12:0CoA) => Flavin adenine dinucleotide reduced + Trans-Dodec-2-enoyl-CoA in the mitochondrial matrix. Lauroyl-CoA:(acceptor) 2,3-oxidoreductase [mitochondria] (EC 1.3.99.13, 1.3.99.3), no gene assigned.
- Flavin adenine dinucleotide oxidized [mitochondrial matrix] + Tetradecanoyl-CoA (n-C14:0CoA) [membrane] => Flavin adenine dinucleotide reduced [mitochondrial matrix] + Trans-Tetradec-2-enoyl-CoA [membrane]. Tetradecanoyl-CoA:(acceptor) 2,3-oxidoreductase [mitochondria] (EC 1.3.99.13, 1.3.99.3), no gene assigned.
- Flavin adenine dinucleotide oxidized + Hexanoyl-CoA (n-C6:0CoA) => Flavin adenine dinucleotide reduced + Trans-Hex-2-enoyl-CoA in the mitochondrial matrix. Hexanoyl-CoA:(acceptor) 2,3-oxidoreductase [mitochondria] (EC 1.3.99.13, 1.3.99.3, 1.3.8.1), no gene assigned.
- Flavin adenine dinucleotide oxidized + Decanoyl-CoA (n-C10:0CoA) => Flavin adenine dinucleotide reduced + Trans-Dec-2-enoyl-CoA in the mitochondrial matrix. Decanoyl-CoA:(acceptor) 2,3-oxidoreductase [mitochondria] (EC 1.3.99.13, 1.3.99.3), no gene assigned.